Model Exported from COBRA Toolbox (hongzhonglu/yeast_GEM_multi_omics_analysis): Dipeptidases
Organism: Saccharomyces cerevisiae S288C
9 reactions.

1. dipeptidase (r_4362)
   H2O + Gly-Met → L-methionine + L-glycine  (cytoplasm)

2. dipeptidase (r_4386)
   H2O + Ala-Asp → L-aspartate + L-alanine  (cytoplasm)

3. L-alanyl-gamma-L-glutamate peptidase (r_4409)
   H2O + Ala-Glu → L-glutamate + L-alanine  (cytoplasm)

4. cytosol nonspecific dipeptidase (r_4414)
   H2O + Ala-Gln → L-glutamine + L-alanine  (cytoplasm)

5. Cytosol non-specific dipeptidase (r_4415)
   H2O + Ala-His → L-histidine + L-alanine  (cytoplasm)

6. Cytosol non-specific dipeptidase (r_4416)
   H2O + Ala-Thr → L-alanine + L-threonine  (cytoplasm)

7. Cytosol non-specific dipeptidase (r_4417)
   H2O + Gly-Asn → L-asparagine + L-glycine  (cytoplasm)

8. Cytosol non-specific dipeptidase (r_4418)
   H2O + Gly-Gln → L-glutamine + L-glycine  (cytoplasm)

9. cytosol nonspecific dipeptidase (r_4439)
   H2O + Gly-Glu → L-glutamate + L-glycine  (cytoplasm)